AGORA 1.03 Fusobacterium ulcerans ATCC 49185: Glutamate metabolism
Organism: Fusobacterium ulcerans ATCC 49185
8 reactions and 8 genes.

1. glutamate racemase (GLUR), EC 5.1.1.3
   D-Glutamate <=> L-glutamate(1-)  (cytosol)
   Genes: 469617.3.peg.1320 or 469617.3.peg.405 or 469617.3.peg.877

2. Glutamine Synthetase (GLNS), EC 6.3.1.2
   ATP + L-glutamate(1-) + Ammonium => ADP + L-glutamine + proton + hydrogenphosphate  (cytosol)
   Genes: 469617.3.peg.531

3. glutaminase (GLUN), EC 1.4.1.13, 1.4.7.1, 3.5.1.2
   L-glutamine + Water => L-glutamate(1-) + Ammonium  (cytosol)
   Genes: 469617.3.peg.1208

4. glutamate dehydrogenase (NAD) (GLUDxi), EC 1.4.1.2, 1.4.1.3, 1.4.1.4
   L-glutamate(1-) + Water + Nicotinamide adenine dinucleotide => 2-Oxoglutarate + proton + Nicotinamide adenine dinucleotide - reduced + Ammonium  (cytosol)

5. 4-aminobutyrate transaminase (ABTA), EC 2.6.1.19
   4-Aminobutanoate + 2-Oxoglutarate => L-glutamate(1-) + Succinic semialdehyde  (cytosol)

6. glutamate dehydrogenase (NADP) (GLUDy), EC 1.4.1.13, 1.4.1.3, 1.4.1.4
   L-glutamate(1-) + Water + Nicotinamide adenine dinucleotide phosphate <=> 2-Oxoglutarate + proton + Nicotinamide adenine dinucleotide phosphate - reduced + Ammonium  (cytosol)
   Genes: 469617.3.peg.1803

7. L-Glutamate:NADP+ oxidoreductase (transaminating) (GLUOX)
   2 L-glutamate(1-) + Nicotinamide adenine dinucleotide phosphate <=> 2-Oxoglutarate + L-glutamine + proton + Nicotinamide adenine dinucleotide phosphate - reduced  (cytosol)
   Genes: 469617.3.peg.1804 or 469617.3.peg.2013

8. glutamate synthase (NADPH) (GLUSy), EC 1.4.1.13
   2-Oxoglutarate + L-glutamine + proton + Nicotinamide adenine dinucleotide phosphate - reduced => 2 L-glutamate(1-) + Nicotinamide adenine dinucleotide phosphate  (cytosol)
   Genes: 469617.3.peg.1804 or 469617.3.peg.2013